glucose and glucose-1-phosphate degradation in an organism or community that the file does not name
Subsystem of GCA_014131695.1 (dienerlab/2026_strain_course), a genome-scale metabolic model of an organism or community that the file does not name. It holds 42 reactions and 2 genes.

1. ATP:D-glucose 6-phosphotransferase, EC 2.7.1.1, 2.7.1.2
   D-Glucose + ATP → H+ + ADP + D-glucose-6-phosphate  (cytosol)

2. alpha-D-Glucose 1-phosphate 1,6-phosphomutase, EC 5.4.2.2
   Glucose-1-phosphate ⇌ D-glucose-6-phosphate  (cytosol)
   Genes: CP036346_1_2139

3. ITP:D-glucose 6-phosphotransferase, EC 2.7.1.1, 2.7.1.2
   D-Glucose + ITP → H+ + D-glucose-6-phosphate + IDP  (cytosol)

4. ATP:D-fructose 6-phosphotransferase, EC 2.7.1.4
   ATP + D-Fructose → H+ + ADP + D-fructose-6-phosphate  (cytosol)

5. ITP:D-fructose 6-phosphotransferase, EC 2.7.1.1, 2.7.1.2
   ITP + D-Fructose → H+ + IDP + D-fructose-6-phosphate  (cytosol)

6. D-Ribose 1,5-phosphomutase, EC 5.4.2.2
   Ribose 1-phosphate ⇌ ribose-5-phosphate  (cytosol)
   Genes: CP036346_1_1524 or CP036346_1_2139

7. dATP:D-glucose 6-phosphotransferase, EC 2.7.1.1, 2.7.1.2
   D-Glucose + dATP → H+ + D-glucose-6-phosphate + dADP  (cytosol)

8. dATP:D-fructose 6-phosphotransferase, EC 2.7.1.1, 2.7.1.2
   D-Fructose + dATP → H+ + D-fructose-6-phosphate + dADP  (cytosol)

9. ATP:D-mannose 6-phosphotransferase, EC 2.7.1.1, 2.7.1.2
   ATP + D-Mannose → H+ + ADP + D-mannose-6-phosphate  (cytosol)

10. ITP:D-mannose 6-phosphotransferase, EC 2.7.1.1, 2.7.1.2
   ITP + D-Mannose → H+ + IDP + D-mannose-6-phosphate  (cytosol)

11. dATP:D-mannose 6-phosphotransferase, EC 2.7.1.1, 2.7.1.2
   dATP + D-Mannose → H+ + D-mannose-6-phosphate + dADP  (cytosol)

12. ATP:beta-D-glucose 6-phosphotransferase, EC 2.7.1.1, 2.7.1.2
   beta-D-Glucose + ATP → H+ + ADP + beta-D-Glucose 6-phosphate  (cytosol)

13. alpha-D-glucose 1,6-phosphomutase, EC 5.4.2.2
   Glucose-1-phosphate ⇌ beta-D-Glucose 6-phosphate  (cytosol)
   Genes: CP036346_1_2139

14. ATP:D-glucosamine 6-phosphotransferase, EC 2.7.1.1, 2.7.1.2
   ATP + GLUM → H+ + ADP + D-Glucosamine phosphate  (cytosol)

15. ITP:D-glucosamine 6-phosphotransferase, EC 2.7.1.1, 2.7.1.2
   ITP + GLUM → H+ + IDP + D-Glucosamine phosphate  (cytosol)

16. dATP:D-glucosamine 6-phosphotransferase, EC 2.7.1.1, 2.7.1.2
   dATP + GLUM → H+ + D-Glucosamine phosphate + dADP  (cytosol)

17. ATP:D-hexose 6-phosphotransferase, EC 2.7.1.1, 2.7.1.2
   ATP + D-Hexose → ADP + D-Hexose 6-phosphate  (cytosol)

18. ITP:D-hexose 6-phosphotransferase, EC 2.7.1.1, 2.7.1.2
   ITP + D-Hexose → IDP + D-Hexose 6-phosphate  (cytosol)

19. dATP:D-hexose 6-phosphotransferase, EC 2.7.1.1, 2.7.1.2
   dATP + D-Hexose → dADP + D-Hexose 6-phosphate  (cytosol)

20. ATP:D-hexose 6-phosphotransferase, EC 2.7.1.1, 2.7.1.2
   ATP + Sorbitol → H+ + ADP + Sorbitol 6-phosphate  (cytosol)

21. ITP:D-hexose 6-phosphotransferase, EC 2.7.1.1, 2.7.1.2
   ITP + Sorbitol → H+ + IDP + Sorbitol 6-phosphate  (cytosol)

22. dATP:D-hexose 6-phosphotransferase, EC 2.7.1.1, 2.7.1.2
   dATP + Sorbitol → H+ + dADP + Sorbitol 6-phosphate  (cytosol)

23. alpha-D-Hexose 1-phosphate 1,6-phosphomutase, EC 5.4.2.2
   alpha-D-Hexose 1-phosphate ⇌ alpha-D-Hexose 6-phosphate  (cytosol)
   Genes: CP036346_1_2139

24. ITP:D-glucose 6-phosphotransferase, EC 2.7.1.1, 2.7.1.2
   ITP + ALPHA-D-GLUCOSE → H+ + IDP + 6-O-phosphonato-alpha-D-glucopyranose  (cytosol)

25. ITP:D-glucose 6-phosphotransferase, EC 2.7.1.1, 2.7.1.2
   beta-D-Glucose + ITP → H+ + IDP + beta-D-Glucose 6-phosphate  (cytosol)

26. ATP:D-fructose 6-phosphotransferase, EC 2.7.1.4
   ATP + D-Fructose → H+ + ADP + 6-O-phosphonato-beta-D-fructofuranose  (cytosol)

27. ITP:D-fructose 6-phosphotransferase, EC 2.7.1.1, 2.7.1.2
   ITP + D-Fructose → H+ + IDP + 6-O-phosphonato-beta-D-fructofuranose  (cytosol)

28. D-Ribose 1,5-phosphomutase, EC 5.4.2.2
   Ribose 1-phosphate ⇌ alpha-D-Ribose 5-phosphate  (cytosol)
   Genes: CP036346_1_1524 or CP036346_1_2139

29. dATP:D-glucose 6-phosphotransferase, EC 2.7.1.1, 2.7.1.2
   dATP + ALPHA-D-GLUCOSE → H+ + dADP + 6-O-phosphonato-alpha-D-glucopyranose  (cytosol)

30. dATP:D-glucose 6-phosphotransferase, EC 2.7.1.1, 2.7.1.2
   beta-D-Glucose + dATP → H+ + dADP + beta-D-Glucose 6-phosphate  (cytosol)

31. dATP:D-fructose 6-phosphotransferase, EC 2.7.1.1, 2.7.1.2
   D-Fructose + dATP → H+ + dADP + 6-O-phosphonato-beta-D-fructofuranose  (cytosol)

32. ATP:D-mannose 6-phosphotransferase, EC 2.7.1.1, 2.7.1.2
   ATP + ALPHA-D-MANNOSE → H+ + ADP + D-mannose-6-phosphate  (cytosol)

33. ATP:D-mannose 6-phosphotransferase, EC 2.7.1.1, 2.7.1.2
   ATP + beta-D-Mannose → H+ + ADP + D-mannose-6-phosphate  (cytosol)

34. ITP:D-mannose 6-phosphotransferase, EC 2.7.1.1, 2.7.1.2
   ITP + ALPHA-D-MANNOSE → H+ + IDP + D-mannose-6-phosphate  (cytosol)

35. ITP:D-mannose 6-phosphotransferase, EC 2.7.1.1, 2.7.1.2
   ITP + beta-D-Mannose → H+ + IDP + D-mannose-6-phosphate  (cytosol)

36. dATP:D-mannose 6-phosphotransferase, EC 2.7.1.1, 2.7.1.2
   dATP + ALPHA-D-MANNOSE → H+ + D-mannose-6-phosphate + dADP  (cytosol)

37. dATP:D-mannose 6-phosphotransferase, EC 2.7.1.1, 2.7.1.2
   dATP + beta-D-Mannose → H+ + D-mannose-6-phosphate + dADP  (cytosol)

38. ATP:alpha-D-glucose 6-phosphotransferase, EC 2.7.1.1, 2.7.1.2
   ATP + ALPHA-D-GLUCOSE → H+ + ADP + 6-O-phosphonato-alpha-D-glucopyranose  (cytosol)

39. ATP:D-glucosamine 6-phosphotransferase, EC 2.7.1.1, 2.7.1.2
   ATP + beta-D-Glucosamine → H+ + ADP + D-Glucosamine phosphate  (cytosol)

40. ITP:D-glucosamine 6-phosphotransferase, EC 2.7.1.1, 2.7.1.2
   ITP + beta-D-Glucosamine → H+ + IDP + D-Glucosamine phosphate  (cytosol)

41. dATP:D-glucosamine 6-phosphotransferase, EC 2.7.1.1, 2.7.1.2
   dATP + beta-D-Glucosamine → H+ + D-Glucosamine phosphate + dADP  (cytosol)

42. ATP:D-fructose 6-phosphotransferase, EC 2.7.1.4
   ATP + FRUCTOSE → H+ + ADP + 6-O-phosphonato-beta-D-fructofuranose  (cytosol)

Genes: CP036346_1_2139, CP036346_1_1524